ARGSYN-SUCC-PWY in an organism or community that the file does not name
Subsystem of GCA_000018045.1 (dienerlab/2026_strain_course), a genome-scale metabolic model of an organism or community that the file does not name. It holds 5 reactions and 9 genes.

- H2O + 2 ATP + L-Glutamine + H2CO3 => Phosphate + 2 H+ + 2 ADP + L-Glutamate + Carbamoylphosphate in the cytosol. hydrogen-carbonate:L-glutamine amido-ligase (ADP-forming, carbamate-phosphorylating) (EC 6.3.5.5), encoded by CP000822_1_2789 and CP000822_1_2790.
- 2-Oxoglutarate + N2-Succinyl-L-ornithine <=> L-Glutamate + N-Succinyl-L-glutamate 5-semialdehyde in the cytosol. N2-succinyl-L-ornithine:2-oxoglutarate 5-aminotransferase (EC 2.6.1.81), encoded by CP000822_1_1476 or CP000822_1_3339 or CP000822_1_3726 or CP000822_1_3968 or CP000822_1_4056.
- ATP + L-Aspartate + Citrulline => PPi + 2 H+ + AMP + L-Argininosuccinate in the cytosol. L-Citrulline:L-aspartate ligase (AMP-forming) (EC 6.3.4.5), encoded by CP000822_1_3799.
- L-Argininosuccinate <=> Fumarate + L-Arginine in the cytosol. 2-(Nomega-L-arginino)succinate arginine-lyase (fumarate-forming) (EC 4.3.2.1), encoded by CP000822_1_2520.
- NH3 + 2 ATP + H2CO3 => Phosphate + 2 H+ + 2 ADP + Carbamoylphosphate in the cytosol. rxn07456 (EC 6.3.5.5), encoded by CP000822_1_2789 and CP000822_1_2790.